Purine metabolism in Ruminococcus sp. CAG:488 (metagenomic species pangenome msp_0498)
Subsystem of Gut microbiome atlas model msp_0498, a genome-scale metabolic model of Ruminococcus sp. CAG:488 (metagenomic species pangenome msp_0498). It holds 69 reactions.
The model file names no subsystems; reactions are grouped by the subsystem or pathway that their identifiers have in BiGG, VMH, KEGG or MetaCyc, so a group may be only a fragment of its pathway.

1. ATP phosphohydrolase (protein-secreting), EC 3.6.1.3, 3.6.1.5, 3.6.1.8, 3.6.1.15, 3.6.3.1, 3.6.3.2, 3.6.3.3, 3.6.3.4, 3.6.3.5, 3.6.3.6, 3.6.3.7, 3.6.3.8, 3.6.3.9, 3.6.3.10, 3.6.3.11, 3.6.3.12, 3.6.3.14, 3.6.3.15, 3.6.3.16, 3.6.3.17, 3.6.3.18, 3.6.3.19, 3.6.3.20, 3.6.3.21, 3.6.3.22, 3.6.3.23, 3.6.3.24, 3.6.3.25, 3.6.3.26, 3.6.3.27, 3.6.3.28, 3.6.3.29, 3.6.3.30, 3.6.3.31, 3.6.3.32, 3.6.3.33, 3.6.3.34, 3.6.3.35, 3.6.3.36, 3.6.3.37, 3.6.3.38, 3.6.3.39, 3.6.3.40, 3.6.3.41, 3.6.3.42, 3.6.3.43, 3.6.3.44, 3.6.3.46, 3.6.3.47, 3.6.3.48, 3.6.3.49, 3.6.3.50, 3.6.3.51, 3.6.3.52, 3.6.3.53, 3.6.4.1, 3.6.4.2, 3.6.4.3, 3.6.4.4, 3.6.4.5, 3.6.4.6, 3.6.4.7, 3.6.4.8, 3.6.4.9, 3.6.4.10, 3.6.4.11, 3.6.1.-
   H2O + ATP → ADP + Phosphate + H+  (cytosol)

2. ATP pyrophosphohydrolase, EC 3.6.1.8
   H2O + ATP → PPi + AMP  (cytosol)

3. ATP pyrophosphate-lyase (cyclizing), EC 4.6.1.1
   ATP → PPi + cAMP  (cytosol)

4. Adenosine 3',5'-phosphate 5'-nucleotidohydrolase, EC 3.1.4.17
   H2O + cAMP → AMP  (cytosol)

5. ATP:AMP phosphotransferase, EC 2.7.4.3
   ATP + AMP ⇌ 2 ADP  (cytosol)

6. AMP phosphoribohydrolase, EC 3.2.2.4
   H2O + AMP ⇌ ribose-5-phosphate + Adenine  (cytosol)

7. AMP:pyrophosphate phosphoribosyltransferase, EC 2.4.2.7, 2.4.2.8
   PRPP + Adenine → PPi + AMP  (cytosol)

8. Adenine aminohydrolase, EC 3.5.4.2
   H2O + H+ + Adenine → NH3 + HYXN  (cytosol)

9. IMP:pyrophosphate phosphoribosyltransferase, EC 2.4.2.8
   PRPP + HYXN → PPi + IMP  (cytosol)

10. Inosine 5'-monophosphate phosphohydrolase, EC 3.1.3.5, 3.1.3.5
   H2O + IMP → Phosphate + H+ + Inosine  (cytosol)

11. inosine:orthophosphate ribosyltransferase, EC 2.4.2.1, 2.4.2.15
   Phosphate + H+ + Inosine ⇌ HYXN + Ribose 1-phosphate  (cytosol)

12. Xanthine:NAD+ oxidoreductase, EC 1.17.1.4, 1.1.1.204
   H2O + NAD + HYXN ⇌ NADH + H+ + XAN  (cytosol)

13. xanthine:NAD+ oxidoreductase, EC 1.17.1.4, 1.1.1.204
   H2O + NAD + XAN → NADH + H+ + Urate  (cytosol)

14. XMP:pyrophosphate phosphoribosyltransferase, EC 2.4.2.22, 2.4.2.8
   PRPP + XAN → PPi + XMP  (cytosol)

15. IMP:NAD+ oxidoreductase, EC 1.1.1.205
   H2O + NAD + IMP ⇌ NADH + H+ + XMP  (cytosol)

16. Xanthosine-5'-phosphate:ammonia ligase (AMP-forming), EC 6.3.4.1, 6.3.5.2
   ATP + NH3 + XMP ⇌ PPi + AMP + H+ + GMP  (cytosol)

17. ATP:(d)GMP phosphotransferase, EC 2.7.4.8
   ATP + GMP ⇌ ADP + GDP  (cytosol)

18. Guanosine 5'-monophosphate phosphohydrolase, EC 3.1.3.5, 3.1.3.5
   H2O + GMP → Phosphate + H+ + Guanosine  (cytosol)

19. guanosine:orthophosphate ribosyltransferase, EC 2.4.2.1, 2.4.2.15
   Phosphate + H+ + Guanosine ⇌ Guanine + Ribose 1-phosphate  (cytosol)

20. GMP:pyrophosphate phosphoribosyltransferase, EC 2.4.2.7, 2.4.2.8, 2.4.2.22
   PRPP + Guanine → PPi + GMP  (cytosol)

21. Deoxyguanosine:orthophosphate ribosyltransferase, EC 2.4.2.1, 2.4.2.4
   Phosphate + H+ + Deoxyguanosine ⇌ Guanine + deoxyribose-1-phosphate  (cytosol)

22. Deoxyadenosine:orthophosphate ribosyltransferase, EC 2.4.2.1, 2.4.2.4
   Phosphate + H+ + Deoxyadenosine ⇌ Adenine + deoxyribose-1-phosphate  (cytosol)

23. Adenosine:orthophosphate ribosyltransferase, EC 2.4.2.1
   Phosphate + H+ + Adenosine ⇌ Adenine + Ribose 1-phosphate  (cytosol)

24. Xanthosine:orthophosphate ribosyltransferase, EC 2.4.2.1
   Phosphate + H+ + Xanthosine ⇌ XAN + Ribose 1-phosphate  (cytosol)

25. Deoxyinosine:orthophosphate ribosyltransferase, EC 2.4.2.1, 2.4.2.4
   Phosphate + H+ + Deoxyinosine ⇌ HYXN + deoxyribose-1-phosphate  (cytosol)

26. Xanthosine-5'-phosphate:L-glutamine amido-ligase (AMP-forming), EC 6.3.5.2
   H2O + ATP + L-Glutamine + XMP → PPi + AMP + L-Glutamate + H+ + GMP  (cytosol)

27. Xanthosine 5'-phosphate phosphohydrolase, EC 3.1.3.5, 3.1.3.5
   H2O + XMP → Phosphate + H+ + Xanthosine  (cytosol)

28. IMP 1,2-hydrolase (decyclizing), EC 3.5.4.10
   H2O + IMP ⇌ FAICAR  (cytosol)

29. IMP:L-aspartate ligase (GDP-forming), EC 6.3.4.4
   GTP + L-Aspartate + IMP ⇌ Phosphate + GDP + 2 H+ + Adenylosuccinate  (cytosol)

30. N6-(1,2-Dicarboxyethyl)AMP AMP-lyase, EC 4.3.2.2
   Adenylosuccinate ⇌ AMP + Fumarate  (cytosol)

31. 1-(5'-Phosphoribosyl)-5-amino-4-(N-succinocarboxamide)-imidazole, EC 4.3.2.2
   SAICAR ⇌ Fumarate + AICAR  (cytosol)

32. 10-Formyltetrahydrofolate:5'-phosphoribosyl-5-amino-4-, EC 2.1.2.3
   10-Formyltetrahydrofolate + AICAR → Tetrahydrofolate + FAICAR  (cytosol)

33. Adenosine 5'-monophosphate phosphohydrolase, EC 3.1.3.5, 3.1.3.5
   H2O + AMP → Phosphate + H+ + Adenosine  (cytosol)

34. Adenosine aminohydrolase, EC 3.5.4.4
   H2O + H+ + Adenosine → NH3 + Inosine  (cytosol)

35. P1,P4-Bis(5'-adenosyl) tetraphosphate nucleotidohydrolase, EC 3.6.1.17
   H2O + AppppA → ATP + AMP  (cytosol)

36. Guanosine 5'-triphosphate pyrophosphohydrolase, EC 3.6.1.8, 3.6.1.19
   H2O + GTP → PPi + GMP  (cytosol)

37. ATP:GTP 3'-pyrophosphotransferase, EC 2.7.6.5
   ATP + GTP → AMP + Guanosine 5'-triphosphate,3'-diphosphate  (cytosol)

38. GTP:pyruvate O2-phosphotransferase, EC 2.7.1.40
   GDP + Phosphoenolpyruvate → Pyruvate + GTP  (cytosol)

39. GTP pyrophosphate-lyase (cyclizing), EC 4.6.1.1, 4.6.1.2
   GTP → PPi + cGMP  (cytosol)

40. ATP:adenylylsulfate 3'-phosphotransferase, EC 2.7.1.25
   ATP + APS → ADP + 3-phosphoadenylylsulfate  (cytosol)

41. 3'-Phosphoadenylylsulfate nucleotidohydrolase, EC 3.6.1.9, 3.6.2.2
   H2O + 3-phosphoadenylylsulfate → Adenosine 3-5-bisphosphate + Sulfate + H+  (cytosol)

42. Inosine 5'-triphosphate pyrophosphohydrolase, EC 3.6.1.8, 3.6.1.19
   H2O + ITP → PPi + IMP  (cytosol)

43. ADPribose ribophosphohydrolase, EC 3.6.1.13
   H2O + ADPribose → AMP + ribose-5-phosphate  (cytosol)

44. 5-Phosphoribosylamine:pyrophosphate phosphoribosyltransferase, EC 2.4.2.14
   H2O + L-Glutamine + PRPP → PPi + L-Glutamate + 5-Phosphoribosylamine  (cytosol)

45. 5-Phospho-D-ribosylamine:glycine ligase (ADP-forming), EC 6.3.4.13
   ATP + Glycine + 5-Phosphoribosylamine → ADP + Phosphate + H+ + GAR  (cytosol)

46. 10-Formyltetrahydrofolate:5'-phosphoribosylglycinamide, EC 2.1.2.2
   10-Formyltetrahydrofolate + GAR → H+ + Tetrahydrofolate + N-Formyl-GAR  (cytosol)

47. 5'-Phosphoribosylformylglycinamide:L-glutamine amido-ligase, EC 6.3.5.3
   H2O + ATP + L-Glutamine + N-Formyl-GAR → ADP + Phosphate + L-Glutamate + H+ + 5'-Phosphoribosylformylglycinamidine  (cytosol)

48. 2-(Formamido)-N1-(5-phosphoribosyl)acetamidine cyclo-ligase, EC 6.3.3.1
   ATP + 5'-Phosphoribosylformylglycinamidine ⇌ ADP + Phosphate + H+ + AIR  (cytosol)

49. P1,P4-Bis(5'-nucleosyl)-tetraphosphate nucleotidohydrolase, EC 3.6.1.17
   H2O + GppppG → GTP + GMP  (cytosol)

50. Deoxyadenosine aminohydrolase, EC 3.5.4.4
   H2O + H+ + Deoxyadenosine → NH3 + Deoxyinosine  (cytosol)

51. P1,P4-Bis(5'-nucleosyl)-tetraphosphate nucleotidohydrolase, EC 3.6.1.17
   H2O + XppppX → XMP + XTP  (cytosol)

52. XTP pyrophosphohydrolase, EC 3.6.1.19
   H2O + XTP → PPi + XMP  (cytosol)

53. 2'-Deoxyinosine-5'-triphosphate pyrophosphohydrolase, EC 3.6.1.19
   H2O + dITP → PPi + dIMP  (cytosol)

54. 2',3'-Cyclic AMP 3'-nucleotidohydrolase, EC 3.1.4.16
   H2O + 2',3'-Cyclic AMP → 3'-AMP  (cytosol)

55. 3'-Adenosine monophosphate phosphohydrolase, EC 3.1.3.6
   H2O + 3'-AMP → Phosphate + H+ + Adenosine  (cytosol)

56. 1-(5'-Phosphoribosyl)-5-amino-4-imidazolecarboxamide:pyrophosphate, EC 2.4.2.7
   PRPP + 5-Amino-4-imidazolecarboxyamide → PPi + AICAR  (cytosol)

57. 1-(5-Phosphoribosyl)-5-amino-4-carboxyimidazole:L-aspartate ligase, EC 6.3.2.6
   ATP + L-Aspartate + 5'-Phosphoribosyl-4-carboxy-5-aminoimidazole → ADP + Phosphate + 2 H+ + SAICAR  (cytosol)

58. 2',3'-Cyclic GMP 3'-nucleotidohydrolase, EC 3.1.4.16
   H2O + 2',3'-Cyclic GMP → Gp  (cytosol)

59. Guanosine 3'-phosphate phosphohydrolase, EC 3.1.3.6
   H2O + Gp → Phosphate + H+ + Guanosine  (cytosol)

60. 5-carboxyamino-1-(5-phospho-D-ribosyl)imidazole carboxymutase, EC 5.4.99.18
   5'-Phosphoribosyl-4-carboxy-5-aminoimidazole → H+ + 5-phosphoribosyl-5-carboxyaminoimidazole  (cytosol)

61. Ribonucleotide reductase: GDP, EC 1.17.4.1
   GDP + trdrd → H2O + dGDP + trdox  (cytosol)

62. dATP:pyruvate O2-phosphotransferase, EC 2.7.1.40
   Phosphoenolpyruvate + dGDP → Pyruvate + dGTP  (cytosol)

63. 2'-Deoxyguanosine 5'-triphosphate pyrophosphohydrolase, EC 3.6.1.19
   H2O + dGTP → PPi + dGMP  (cytosol)

64. 2'-Deoxyguanosine 5'-monophosphate phosphohydrolase, EC 3.1.3.5, 3.1.3.5
   H2O + dGMP → Phosphate + H+ + Deoxyguanosine  (cytosol)

65. dGTP triphosphohydrolase, EC 3.1.5.1
   H+ + Deoxyguanosine + Triphosphate → H2O + dGTP  (cytosol)

66. ATP:(d)GMP phosphotransferase, EC 2.7.4.12, 2.7.4.8
   ATP + dGMP ⇌ ADP + dGDP  (cytosol)

67. Ribonucleotide reductase: GTP, EC 1.17.4.2
   GTP + trdrd → H2O + dGTP + trdox  (cytosol)

68. (S)-Ureidoglycolate:NAD+ oxidoreductase, EC 1.1.1.154
   NADH + H+ + Oxalurate → NAD + Ureidoglycolate  (cytosol)

69. (S)-Ureidoglycolate:NADP+ oxidoreductase, EC 1.1.1.154
   NADP + Ureidoglycolate ⇌ NADPH + H+ + Oxalurate  (cytosol)